Cardiolipin Biosynthesis CL(20:1(11Z)/20:1(11Z)/20:1(11Z)/20:4(5Z,8Z,11Z,14Z)) (SMP0099977, PW101000)

Organism: Drosophila melanogaster
Category: Metabolite Pathway / Metabolic

Summary
Cardiolipin (CL) is an important component of the inner mitochondrial membrane where it constitutes about 20% of the total lipid composition. It is essential for the optimal function of numerous enzymes that are involved in mitochondrial energy metabolism (Wikipedia). Cardiolipin biosynthesis occurs mainly in the mitochondria, but there also exists an alternative synthesis route for CDP-diacylglycerol that takes place in the endoplasmic reticulum. This second route may supplement this pathway. All membrane-localized enzymes are coloured dark green in the image. First, dihydroxyacetone phosphate (or glycerone phosphate) from glycolysis is used by the cytosolic enzyme glycerol-3-phosphate dehydrogenase [NAD(+)] to synthesize sn-glycerol 3-phosphate. Second, the mitochondrial outer membrane enzyme glycerol-3-phosphate acyltransferase esterifies an acyl-group to the sn-1 position of sn-glycerol 3-phosphate to form 1-acyl-sn-glycerol 3-phosphate (lysophosphatidic acid or LPA). Third, the enzyme 1-acyl-sn-glycerol-3-phosphate acyltransferase converts LPA into phosphatidic acid (PA or 1,2-diacyl-sn-glycerol 3-phosphate) by esterifying an acyl-group to the sn-2 position of the glycerol backbone. PA is then transferred to the inner mitochondrial membrane to continue cardiolipin synthesis. Fourth, magnesium-dependent phosphatidate cytidylyltransferase catalyzes the conversion of PA into CDP-diacylglycerol. Fifth, CDP-diacylglycerol--glycerol-3-phosphate 3-phosphatidyltransferase synthesizes phosphatidylglycerophosphate (PGP). Sixth, phosphatidylglycerophosphatase and protein-tyrosine phosphatase dephosphorylates PGP to form phosphatidylglycerol (PG). Last, cardiolipin synthase catalyzes the synthesis of cardiolipin by transferring a phosphatidyl group from a second CDP-diacylglycerol to PG. It requires a divalent metal cation cofactor.

Reactions and transport
1. NADH + Dihydroxyacetone phosphate + Hydrogen Ion => NAD + Glycerol 3-phosphate; enzyme: Glycerol-3-phosphate dehydrogenase [NAD(+)], cytoplasmic (Gpdh)
2. Gondoyl-CoA + Glycerol 3-phosphate => Coenzyme A + LPA(20:1(11Z)/0:0); enzyme: BcDNA.GH07066 (mino)
3. Gondoyl-CoA + LPA(20:1(11Z)/0:0) => Coenzyme A + PA(20:1(11Z)/20:1(11Z)); enzyme: 1-acyl-sn-glycerol-3-phosphate acyltransferase (Agpat1)
4. Transport: PA(20:1(11Z)/20:1(11Z)) [Mitochondrial Outer Membrane] => PA(20:1(11Z)/20:1(11Z)) [Mitochondrial Inner Membrane]
5. Cytidine triphosphate + PA(20:1(11Z)/20:1(11Z)) => CDP-DG(20:1(11Z)/20:1(11Z)) + Pyrophosphate; enzyme: Phosphatidate cytidylyltransferase (CdsA-RA); EC 2.7.7.41
6. CDP-DG(20:1(11Z)/20:1(11Z)) + Glycerol 3-phosphate => Cytidine monophosphate + PGP(20:1(11Z)/20:1(11Z)); enzyme: CDP-diacylglycerol--glycerol-3-phosphate 3-phosphatidyltransferase (PL D); EC 2.7.8.5
7. Water + PGP(20:1(11Z)/20:1(11Z)) => PG(20:1(11Z)/20:1(11Z)) + Phosphate; enzyme: Phosphatidylglycerophosphatase and protein-tyrosine phosphatase 1 (PTPMT1)
8. PG(20:1(11Z)/20:1(11Z)) + CDP-DG(20:1(11Z)/20:4(5Z,8Z,11Z,14Z)) => CL(20:1(11Z)/20:1(11Z)/20:1(11Z)/20:4(5Z,8Z,11Z,14Z)) + Cytidine monophosphate; enzyme: Probable cardiolipin synthase (CMP-forming) (CLS)

Linked pathways
Glycolysis via Dihydroxyacetone phosphate

Proteins
Phosphatidate cytidylyltransferase (CdsA-RA, B6IDT4); BcDNA.GH07066 (mino, Q9Y137); 1-acyl-sn-glycerol-3-phosphate acyltransferase (Agpat1, Q9VYJ4); Glycerol-3-phosphate dehydrogenase [NAD(+)], cytoplasmic (Gpdh, Q9VML0); CDP-diacylglycerol--glycerol-3-phosphate 3-phosphatidyltransferase (PL D, Q9VE36); Phosphatidylglycerophosphatase and protein-tyrosine phosphatase 1 (PTPMT1, Q9VCI6); Probable cardiolipin synthase (CMP-forming) (CLS, Q9VBN4)

Metabolites
CDP-DG(20:1(11Z)/20:1(11Z)); CDP-DG(20:1(11Z)/20:4(5Z,8Z,11Z,14Z)); CL(20:1(11Z)/20:1(11Z)/20:1(11Z)/20:4(5Z,8Z,11Z,14Z)); Coenzyme A; Cytidine monophosphate; Cytidine triphosphate; Dihydroxyacetone phosphate; Glycerol 3-phosphate; Gondoyl-CoA; Hydrogen Ion; LPA(20:1(11Z)/0:0); NAD; NADH; PA(20:1(11Z)/20:1(11Z)); PG(20:1(11Z)/20:1(11Z)); PGP(20:1(11Z)/20:1(11Z)); Phosphate; Pyrophosphate; Water

References
PMID 21676256, PMID 22409430, PMID 21985965, PMID 10731132, PMID 12537568, PMID 12537572